AGORA2 Paeniclostridium sordellii VPI 9048: Folate metabolism
Organism: Paeniclostridium sordellii VPI 9048
22 reactions and 17 genes.
Reactions are grouped by the subsystem they have in other AGORA2 strains.

- chorismate + L-glutamine => 4-amino-4-deoxychorismate + L-glutamate in the cytoplasm. 4-amino-4-deoxychorismate synthase (EC 2.6.1.85), encoded by Paeniclostridium_sordellii_VPI_9048__.RAST.CDS.1320 or Paeniclostridium_sordellii_VPI_9048__.RAST.CDS.1745 or Paeniclostridium_sordellii_VPI_9048__.RAST.CDS.1319.
- 4-amino-4-deoxychorismate => 4-Aminobenzoate + H+ + Pyruvate in the cytoplasm. 4-aminobenzoate synthase (EC 4.1.3.38), encoded by Paeniclostridium_sordellii_VPI_9048__.RAST.CDS.1318.
- 2-Amino-4-hydroxy-6-hydroxymethyl-7,8-dihydropteridine + 4-Aminobenzoate => Dihydropteroate + H2O in the cytoplasm. dihydropteroate synthase (EC 2.5.1.15), encoded by Paeniclostridium_sordellii_VPI_9048__.RAST.CDS.1315.
- ATP + Dihydropteroate + L-glutamate => ADP + 7,8-Dihydrofolate + H+ + phosphate in the cytoplasm. dihydrofolate synthase (EC 6.3.2.12), encoded by Paeniclostridium_sordellii_VPI_9048__.RAST.CDS.3283 and Paeniclostridium_sordellii_VPI_9048__.RAST.CDS.3283.
- 7,8-Dihydrofolate + NADP+ <=> Folate + NADPH in the cytoplasm. dihydrofolate reductase (EC 1.5.1.3), encoded by Paeniclostridium_sordellii_VPI_9048__.RAST.CDS.1635.
- 7,8-Dihydrofolate + H+ + NADPH <=> NADP+ + 5,6,7,8-Tetrahydrofolate in the cytoplasm. Dihydrofolate Reductase (EC 1.5.1.3), encoded by Paeniclostridium_sordellii_VPI_9048__.RAST.CDS.1635.
- ATP + L-glutamate + 5,6,7,8-Tetrahydrofolate => ADP + H+ + phosphate + Tetrahydrofolyl-[Glu](2) in the cytoplasm. TetrahydrofolateL-glutamate gamma-ligase (ADP-forming) (EC 6.3.2.17), encoded by Paeniclostridium_sordellii_VPI_9048__.RAST.CDS.3283 and Paeniclostridium_sordellii_VPI_9048__.RAST.CDS.3283.
- ATP + Formate + 5,6,7,8-Tetrahydrofolate => 10-Formyltetrahydrofolate + ADP + phosphate in the cytoplasm. Formate-Tetrahydrofolate Ligase (EC 6.3.2.17), encoded by Paeniclostridium_sordellii_VPI_9048__.RAST.CDS.640.
- 10-Formyltetrahydrofolate + ATP + 4 L-glutamate => 10-formyltetrahydrofolate-[Glu](5) + ADP + 3 H2O + H+ + phosphate in the cytoplasm. Folylpolyglutamate Synthetase (10Fthf) (EC 6.3.2.17), encoded by Paeniclostridium_sordellii_VPI_9048__.RAST.CDS.3283 and Paeniclostridium_sordellii_VPI_9048__.RAST.CDS.3283.
- H2O + 5,10-Methenyltetrahydrofolate <=> 10-Formyltetrahydrofolate + H+ in the cytoplasm. Methenyltetrahydrofolate Cyclohydrolase (EC 3.5.4.9), encoded by Paeniclostridium_sordellii_VPI_9048__.RAST.CDS.640 or (Paeniclostridium_sordellii_VPI_9048__.RAST.CDS.642 and Paeniclostridium_sordellii_VPI_9048__.RAST.CDS.642).
- 5-Formiminotetrahydrofolate + L-glutamate <=> N-Formimidoyl-L-glutamate + H+ + 5,6,7,8-Tetrahydrofolate in the cytoplasm. Glutamate formiminotransferase (EC 2.1.2.5) @ Glutamate formyltransferase, encoded by Paeniclostridium_sordellii_VPI_9048__.RAST.CDS.2164.
- 2-Amino-4-hydroxy-6-hydroxymethyl-7,8-dihydropteridine diphosphate + 4-Aminobenzoate => Dihydropteroate + Diphosphate in the cytoplasm. dihydropteroate synthase (EC 2.5.1.15), encoded by Paeniclostridium_sordellii_VPI_9048__.RAST.CDS.1315.
- Dihydroneopterin => 2-Amino-4-hydroxy-6-hydroxymethyl-7,8-dihydropteridine + glycolaldehyde in the cytoplasm. dihydroneopterin aldolase (EC 4.1.2.25), encoded by Paeniclostridium_sordellii_VPI_9048__.RAST.CDS.1314.
- 2-Amino-4-hydroxy-6-hydroxymethyl-7,8-dihydropteridine + ATP => 2-Amino-4-hydroxy-6-hydroxymethyl-7,8-dihydropteridine diphosphate + AMP + H+ in the cytoplasm. 2-amino-4-hydroxy-6-hydroxymethyldihydropteridine diphosphokinase (EC 2.7.6.3), encoded by Paeniclostridium_sordellii_VPI_9048__.RAST.CDS.1313.
- 5-Formiminotetrahydrofolate + 2 H+ <=> 5,10-Methenyltetrahydrofolate + Ammonium in the cytoplasm. Formiminotetrahydrofolate Cyclodeaminase (Ec 4.3.1.4) (EC 3.2.1.18), encoded by Paeniclostridium_sordellii_VPI_9048__.RAST.CDS.641 or Paeniclostridium_sordellii_VPI_9048__.RAST.CDS.2162.
- 5,10-Methylenetetrahydrofolate + NADP+ <=> 5,10-Methenyltetrahydrofolate + NADPH in the cytoplasm. Methylenetetrahydrofolate Dehydrogenase (NADP) (EC 1.5.1.5), encoded by Paeniclostridium_sordellii_VPI_9048__.RAST.CDS.642 and Paeniclostridium_sordellii_VPI_9048__.RAST.CDS.642.
- 5-formyltetrahydrofolate(2-) + ATP => ADP + 5,10-Methenyltetrahydrofolate + phosphate in the cytoplasm. 5-Formethyltetrahydrofolate Cyclo-Ligase (EC 6.3.3.2), encoded by Paeniclostridium_sordellii_VPI_9048__.RAST.CDS.3386.
- 5-Methyltetrahydrofolate + NADP+ <=> 2 H+ + 5,10-Methylenetetrahydrofolate + NADPH in the cytoplasm. methylenetetrahydrofolate reductase NADPH2 (EC 1.5.1.20), encoded by Paeniclostridium_sordellii_VPI_9048__.RAST.CDS.644.
- GTP + H2O => Formamidopyrimidine nucleoside triphosphate in the cytoplasm. GTP 7, 8-8, 9-Dihydrolase (EC 3.5.4.16), encoded by Paeniclostridium_sordellii_VPI_9048__.RAST.CDS.1316.
- Formamidopyrimidine nucleoside triphosphate + H2O => 2,5-Diaminopyrimidine nucleoside triphosphate + Formate + H+ in the cytoplasm. Formamidopyrimidine Nucleoside Triphosphate 7, 8-8, 9-Dihydrolase (EC 3.5.4.16), encoded by Paeniclostridium_sordellii_VPI_9048__.RAST.CDS.1316.
- 2,5-Diaminopyrimidine nucleoside triphosphate => 2,5-Diamino-6-(5-triphosphoryl-3,4-trihydroxy-2-oxopentyl)- amino-4-oxopyrimidine in the cytoplasm. GTP 7, 8-8, 9-Dihydrolase (EC 3.5.4.16), encoded by Paeniclostridium_sordellii_VPI_9048__.RAST.CDS.1316.
- 7,8-dihydroneopterin 3-triphosphate(4-) + H2O => 2,5-Diamino-6-(5-triphosphoryl-3,4-trihydroxy-2-oxopentyl)- amino-4-oxopyrimidine in the cytoplasm. 2-Amino-4-Hydroxy-6- (Erythro-1, 2, 3-Trihydroxypropyl) Dihydropteridine Triphosphate 7, 8-8, 9-Dihydrolase (EC 3.5.4.16), encoded by Paeniclostridium_sordellii_VPI_9048__.RAST.CDS.1316.

Genes: Paeniclostridium_sordellii_VPI_9048__.RAST.CDS.1318, Paeniclostridium_sordellii_VPI_9048__.RAST.CDS.1320, Paeniclostridium_sordellii_VPI_9048__.RAST.CDS.1745, Paeniclostridium_sordellii_VPI_9048__.RAST.CDS.1319, Paeniclostridium_sordellii_VPI_9048__.RAST.CDS.1635, Paeniclostridium_sordellii_VPI_9048__.RAST.CDS.3283, Paeniclostridium_sordellii_VPI_9048__.RAST.CDS.1314, Paeniclostridium_sordellii_VPI_9048__.RAST.CDS.1315, Paeniclostridium_sordellii_VPI_9048__.RAST.CDS.641, Paeniclostridium_sordellii_VPI_9048__.RAST.CDS.2162, Paeniclostridium_sordellii_VPI_9048__.RAST.CDS.3386, Paeniclostridium_sordellii_VPI_9048__.RAST.CDS.640, Paeniclostridium_sordellii_VPI_9048__.RAST.CDS.2164, Paeniclostridium_sordellii_VPI_9048__.RAST.CDS.1313, Paeniclostridium_sordellii_VPI_9048__.RAST.CDS.644, Paeniclostridium_sordellii_VPI_9048__.RAST.CDS.642, Paeniclostridium_sordellii_VPI_9048__.RAST.CDS.1316